cleaned_model (Sami990/Methanogens): genome-scale metabolic model of an organism or community that the file does not name
File cleaned_model.mat in the GitHub repository Sami990/Methanogens.

The model has 566 reactions, 660 metabolites and 415 genes. Metabolites by compartment: cytosol 660.

Subsystems (reactions, genes):
- No match: 566, 415